Lysine degradation in Escherichia coli str. K-12 substr. MG1655
Subsystem of results_no_weight_file (opencobra/cobratoolbox), a genome-scale metabolic model of Escherichia coli str. K-12 substr. MG1655. It holds 153 reactions.
The model file names no subsystems; reactions are grouped by the subsystem or pathway that their identifiers have in BiGG, VMH, KEGG or MetaCyc, so a group may be only a fragment of its pathway.

1. N2-(D-1-carboxylethyl)-L-lysine:NADP+ oxidoreductase (R00452)
   H2O + NADP+ + Lysopine ⇌ H+ + lys-L + NADPH + pyr  (cytosol)

2. L-Lysine:oxygen oxidoreductase(deaminating) (R00447)
   H2O + lys-L + O2 ⇌ h2o2 + NH3 + 6-Amino-2-oxohexanoate  (cytosol)

3. D-Lysine:2-oxocarboxylate aminotransferase (R02851)
   2-Oxo acid + D-Lysine ⇌ 6-Amino-2-oxohexanoate + D-Amino acid  (cytosol)

4. 6-Acetamido-2-oxohexanoate amidohydrolase (R04174)
   H2O + 2-Oxo-6-acetamidocaproate ⇌ ac + 6-Amino-2-oxohexanoate  (cytosol)

5. 6-Amino-2-oxohexanoate cyclation (R04175)
   6-Amino-2-oxohexanoate ⇌ H2O + delta1-Piperideine-2-carboxylate  (cytosol)

6. L-Pipecolate:NAD+ 2-oxidoreductase (R02201)
   NAD+ + L-pipecolic acid; piperidine-2-carboxylic acid ⇌ H+ + NADH + delta1-Piperideine-2-carboxylate  (cytosol)

7. L-Pipecolate:NADP+ 2-oxidoreductase (R02203)
   NADP+ + L-pipecolic acid; piperidine-2-carboxylic acid ⇌ H+ + NADPH + delta1-Piperideine-2-carboxylate  (cytosol)

8. N6-Acyl-L-lysine amidohydrolase (R00458)
   H2O + N6-Acetyl-L-lysine ⇌ ac + lys-L  (cytosol)

9. 5-Acetamidopentanoate amidohydrolase (R02276)
   H2O + 5-Acetamidopentanoate ⇌ ac + 5-Aminopentanoate  (cytosol)

10. 5-Aminopentanamide amidohydrolase (R02273)
   H2O + 5-Aminopentanamide ⇌ NH3 + 5-Aminopentanoate  (cytosol)

11. 5-Aminopentanoate:2-oxoglutarate aminotransferase (R02274)
   akg + 5-Aminopentanoate ⇌ glu-L + 5-Oxopentanoate  (cytosol)

12. glutarate-semialdehyde:NAD+ oxidoreductase (R02401)
   H2O + NAD+ + 5-Oxopentanoate ⇌ H+ + NADH + Glutarate  (cytosol)

13. N6-(L-1,3-Dicarboxypropyl)-L-lysine:NAD+ oxidoreductase (R02313)
   H2O + NAD+ + Saccharopine ⇌ glu-L + H+ + NADH + L 2 Aminoadipate 6 semialdehyde C6H11NO3  (cytosol)

14. L-2-Aminoadipate-6-semialdehyde:NAD+ 6-oxidoreductase (R03102)
   H2O + NAD+ + L 2 Aminoadipate 6 semialdehyde C6H11NO3 ⇌ H+ + NADH + L-2-Aminoadipate  (cytosol)

15. L-2-Aminoadipate-6-semialdehyde:NADP+ 6-oxidoreductase (R03103)
   H2O + NADP+ + L 2 Aminoadipate 6 semialdehyde C6H11NO3 ⇌ H+ + NADPH + L-2-Aminoadipate  (cytosol)

16. N6-Acetyl-L-lysine:2-oxoglutarate aminotransferase (R04029)
   akg + N6-Acetyl-L-lysine ⇌ glu-L + 2-Oxo-6-acetamidocaproate  (cytosol)

17. rxn02893 (R04142)
   CO2 + H+ + NADH + 5-Acetamidopentanoate ⇌ H2O + NAD+ + 2-Oxo-6-acetamidocaproate  (cytosol)

18. L-lysine,NADPH:oxygen oxidoreductase (6-hydroxylating) (R00448)
   H+ + lys-L + NADPH + O2 ⇌ H2O + NADP+ + N6-Hydroxy-L-lysine  (cytosol)

19. Acetyl-CoA:N6-hydroxy-L-lysine 6-acetyltransferase (R03168)
   Acetyl-CoA + N6-Hydroxy-L-lysine ⇌ CoA + N6-Acetyl-N6-hydroxylysine  (cytosol)

20. L-Lysine:oxygen 2-oxidoreductase (decarboxylating) (R00449)
   lys-L + O2 ⇌ CO2 + H2O + 5-Aminopentanamide  (cytosol)

21. rxn00316 (R00454)
   Acetyl-CoA + lys-L ⇌ CoA + N6-Acetyl-L-lysine  (cytosol)

22. Acetyl-phosphate:L-lysine N6-acetyltransferase (R01620)
   actp + lys-L ⇌ Phosphate + N6-Acetyl-L-lysine  (cytosol)

23. L-Lysine racemase (R00460)
   lys-L ⇌ D-Lysine  (cytosol)

24. D-2,6-Diaminohexanoic acid 5,6-aminomutase (R02852)
   D-Lysine ⇌ 2,5-Diaminohexanoate  (cytosol)

25. 2,5-Diaminohexanoate:NAD+ oxidoreductase (deaminating) (R04687)
   H2O + NAD+ + 2,5-Diaminohexanoate ⇌ H+ + NADH + NH3 + 2-Amino-5-oxohexanoate  (cytosol)

26. 2,5-Diaminohexanoate:NADP+ oxidoreductase (deaminating) (R04688)
   H2O + NADP+ + 2,5-Diaminohexanoate ⇌ H+ + NADPH + NH3 + 2-Amino-5-oxohexanoate  (cytosol)

27. L-Lysine 2,3-aminomutase (R00461)
   lys-L ⇌ L-beta-Lysine  (cytosol)

28. (3S)-3,6-Diaminohexanoate 5,6-aminomutase (R03275)
   L-beta-Lysine ⇌ (3S,5S)-3,5-Diaminocaproate  (cytosol)

29. L-erythro-3,5-diaminohexanoate:NAD+ oxidoreductase (deaminating) (R03349)
   H2O + NAD+ + (3S,5S)-3,5-Diaminocaproate ⇌ H+ + NADH + NH3 + (S)-5-Amino-3-oxohexanoate  (cytosol)

30. L-Lysine carboxy-lyase (R00462)
   lys-L ⇌ 1,5-Diaminopentane + CO2  (cytosol)

31. rxn02605 (R03666)
   1,5-Diaminopentane ⇌ Piperideine  (cytosol)

32. N6-(L-1,3-Dicarboxypropyl)-L-lysine:NADP+ oxidoreductase (R00716)
   H2O + NADP+ + Saccharopine ⇌ akg + H+ + lys-L + NADPH  (cytosol)

33. 4-Trimethylammoniobutanoate,2-oxoglutarate:oxygen oxidoreductase (R02397)
   akg + O2 + Gamma-butyrobetaine ⇌ CO2 + crn-D + succ  (cytosol)

34. Protein lysine,2-oxoglutarate:oxygen oxidoreductase (R03376)
   akg + O2 + Peptidyl-L-lysine ⇌ CO2 + H2O + succ + 5-Hydroxylysine  (cytosol)

35. GTP:5-hydroxy-L-lysine O-phosphotransferase (R03378)
   GTP C10H12N5O14P3 + 5-Hydroxylysine ⇌ GDP C10H12N5O11P2 + 5-Phosphonooxy-L-lysine  (cytosol)

36. UDPgalactose:procollagen-5-hydroxy-L-lysine D-galactosyltransferase (R03380)
   UDPgalactose + 5-Hydroxylysine ⇌ UDP C9H11N2O12P2 + Procollagen 5-(D-galactosyl)-L-lysine  (cytosol)

37. N6,N6,N6-Trimethyl-L-lysine,2-oxoglutarate:oxygen oxidoreductase (R03451)
   akg + O2 + N6,N6,N6-Trimethyl-L-lysine ⇌ CO2 + succ + 3-Hydroxy-N6,N6,N6-trimethyl-L-lysine  (cytosol)

38. 5,10-Methylenetetrahydrofolate:glycine hydroxymethyltransferase (R03284)
   gly + 4-Trimethylammoniobutanal ⇌ 3-Hydroxy-N6,N6,N6-trimethyl-L-lysine  (cytosol)

39. Butanoyl-CoA:(acceptor) 2,3-oxidoreductase (R01171)
   Butanoyl-CoA + NAD+ ⇌ Crotonoyl-CoA + H+ + NADH  (cytosol)

40. Glutaryl-CoA:(acceptor) 2,3-oxidoreductase (decarboxylating) (R02488)
   A + Glutaryl-CoA ⇌ Crotonoyl-CoA + CO2 + AH2  (cytosol)

41. L-3-Aminobutyryl-CoA ammonia-lyase (R03030)
   L-3-Aminobutyryl-CoA ⇌ Crotonoyl-CoA + NH3  (cytosol)

42. Butanoyl-CoA:acetoacetate CoA-transferase (R01365)
   acac + Butanoyl-CoA ⇌ Acetoacetyl-CoA + but  (cytosol)

43. 2-Oxoadipate:lipoamde 2-oxidoreductase(decarboxylating and (R01940)
   Enzyme N6-(lipoyl)lysine + 2-Oxoadipate ⇌ CO2 + S-Glutaryldihydrolipoamide  (cytosol)

44. Glutaryl-CoA:dihydrolipoamide S-succinyltransferase (R02571)
   Glutaryl-CoA + Dihydrolipoamide-E ⇌ CoA + S-Glutaryldihydrolipoamide  (cytosol)

45. L-Pipecolate:oxygen 1,6-oxidoreductase (R02204)
   O2 + L-pipecolic acid; piperidine-2-carboxylic acid ⇌ h2o2 + delta1-Piperideine-6-L-carboxylate  (cytosol)

46. L-Pipecolate:(acceptor) 1,6-oxidoreductase (R02205)
   FAD + L-pipecolic acid; piperidine-2-carboxylic acid ⇌ FADH2 + delta1-Piperideine-6-L-carboxylate  (cytosol)

47. 4-Trimethylammoniobutanal:NAD+ 1-oxidoreductase (R03283)
   H2O + NAD+ + 4-Trimethylammoniobutanal ⇌ H+ + NADH + Gamma-butyrobetaine  (cytosol)

48. rxn06515 (R03875)
   amet + Peptidyl-L-lysine ⇌ S-Adenosyl-L-homocysteine + Protein N6-methyl-L-lysine  (cytosol)

49. S-Adenosyl-L-methionine:cytochrome-c-L-lysine N6-methyltransferase (R04866)
   amet + Protein N6-methyl-L-lysine ⇌ S-Adenosyl-L-homocysteine + Protein N6,N6-dimethyl-L-lysine  (cytosol)

50. S-Adenosyl-L-methionine:cytochrome-c-L-lysine N6-methyltransferase (R04867)
   amet + Protein N6,N6-dimethyl-L-lysine ⇌ S-Adenosyl-L-homocysteine + Protein N6,N6,N6-trimethyl-L-lysine  (cytosol)

51. rxn11598 (R04313)
   2 Protein + N6,N6,N6-Trimethyl-L-lysine ⇌ 2 H2O + Protein N6,N6,N6-trimethyl-L-lysine  (cytosol)

52. N2-(D-1-carboxylethyl)-L-lysine:NADP+ oxidoreductase (R00452_e)
   H2O + NADP+ + Lysopine ⇌ H+ + lys-L + pyr + NADPH  (extracellular space)

53. L-Lysine:oxygen oxidoreductase(deaminating) (R00447_e)
   H2O + lys-L + O2 ⇌ h2o2 + NH3 + 6-Amino-2-oxohexanoate  (extracellular space)

54. D-Lysine:2-oxocarboxylate aminotransferase (R02851_e)
   2-Oxo acid + D-Lysine ⇌ 6-Amino-2-oxohexanoate + D-Amino acid  (extracellular space)

55. 6-Acetamido-2-oxohexanoate amidohydrolase (R04174_e)
   H2O + 2-Oxo-6-acetamidocaproate ⇌ ac + 6-Amino-2-oxohexanoate  (extracellular space)

56. 6-Amino-2-oxohexanoate cyclation (R04175_e)
   6-Amino-2-oxohexanoate ⇌ H2O + delta1-Piperideine-2-carboxylate  (extracellular space)

57. L-Pipecolate:NAD+ 2-oxidoreductase (R02201_e)
   NAD+ + L-pipecolic acid; piperidine-2-carboxylic acid ⇌ H+ + NADH + delta1-Piperideine-2-carboxylate  (extracellular space)

58. L-Pipecolate:NADP+ 2-oxidoreductase (R02203_e)
   NADP+ + L-pipecolic acid; piperidine-2-carboxylic acid ⇌ H+ + NADPH + delta1-Piperideine-2-carboxylate  (extracellular space)

59. N6-Acyl-L-lysine amidohydrolase (R00458_e)
   H2O + N6-Acetyl-L-lysine ⇌ ac + lys-L  (extracellular space)

60. 5-Acetamidopentanoate amidohydrolase (R02276_e)
   H2O + 5-Acetamidopentanoate ⇌ ac + 5-Aminopentanoate  (extracellular space)

61. 5-Aminopentanamide amidohydrolase (R02273_e)
   H2O + 5-Aminopentanamide ⇌ NH3 + 5-Aminopentanoate  (extracellular space)

62. 5-Aminopentanoate:2-oxoglutarate aminotransferase (R02274_e)
   akg + 5-Aminopentanoate ⇌ glu-L + 5-Oxopentanoate  (extracellular space)

63. glutarate-semialdehyde:NAD+ oxidoreductase (R02401_e)
   H2O + NAD+ + 5-Oxopentanoate ⇌ H+ + NADH + Glutarate  (extracellular space)

64. N6-(L-1,3-Dicarboxypropyl)-L-lysine:NAD+ oxidoreductase (R02313_e)
   H2O + NAD+ + Saccharopine ⇌ glu-L + H+ + NADH + L 2 Aminoadipate 6 semialdehyde C6H11NO3  (extracellular space)

65. L-2-Aminoadipate-6-semialdehyde:NAD+ 6-oxidoreductase (R03102_e)
   H2O + NAD+ + L 2 Aminoadipate 6 semialdehyde C6H11NO3 ⇌ H+ + NADH + L-2-Aminoadipate  (extracellular space)

66. L-2-Aminoadipate-6-semialdehyde:NADP+ 6-oxidoreductase (R03103_e)
   H2O + NADP+ + L 2 Aminoadipate 6 semialdehyde C6H11NO3 ⇌ H+ + NADPH + L-2-Aminoadipate  (extracellular space)

67. N6-Acetyl-L-lysine:2-oxoglutarate aminotransferase (R04029_e)
   akg + N6-Acetyl-L-lysine ⇌ glu-L + 2-Oxo-6-acetamidocaproate  (extracellular space)

68. rxn02893 (R04142_e)
   CO2 + H+ + NADH + 5-Acetamidopentanoate ⇌ H2O + NAD+ + 2-Oxo-6-acetamidocaproate  (extracellular space)

69. L-lysine,NADPH:oxygen oxidoreductase (6-hydroxylating) (R00448_e)
   H+ + lys-L + O2 + NADPH ⇌ H2O + NADP+ + N6-Hydroxy-L-lysine  (extracellular space)

70. Acetyl-CoA:N6-hydroxy-L-lysine 6-acetyltransferase (R03168_e)
   Acetyl-CoA + N6-Hydroxy-L-lysine ⇌ CoA + N6-Acetyl-N6-hydroxylysine  (extracellular space)

71. L-Lysine:oxygen 2-oxidoreductase (decarboxylating) (R00449_e)
   lys-L + O2 ⇌ CO2 + H2O + 5-Aminopentanamide  (extracellular space)

72. rxn00316 (R00454_e)
   lys-L + Acetyl-CoA ⇌ CoA + N6-Acetyl-L-lysine  (extracellular space)

73. Acetyl-phosphate:L-lysine N6-acetyltransferase (R01620_e)
   lys-L + actp ⇌ Phosphate + N6-Acetyl-L-lysine  (extracellular space)

74. L-Lysine racemase (R00460_e)
   lys-L ⇌ D-Lysine  (extracellular space)

75. D-2,6-Diaminohexanoic acid 5,6-aminomutase (R02852_e)
   D-Lysine ⇌ 2,5-Diaminohexanoate  (extracellular space)

76. 2,5-Diaminohexanoate:NAD+ oxidoreductase (deaminating) (R04687_e)
   H2O + NAD+ + 2,5-Diaminohexanoate ⇌ H+ + NH3 + NADH + 2-Amino-5-oxohexanoate  (extracellular space)

77. 2,5-Diaminohexanoate:NADP+ oxidoreductase (deaminating) (R04688_e)
   H2O + NADP+ + 2,5-Diaminohexanoate ⇌ H+ + NH3 + NADPH + 2-Amino-5-oxohexanoate  (extracellular space)

78. L-Lysine 2,3-aminomutase (R00461_e)
   lys-L ⇌ L-beta-Lysine  (extracellular space)

79. (3S)-3,6-Diaminohexanoate 5,6-aminomutase (R03275_e)
   L-beta-Lysine ⇌ (3S,5S)-3,5-Diaminocaproate  (extracellular space)

80. L-erythro-3,5-diaminohexanoate:NAD+ oxidoreductase (deaminating) (R03349_e)
   H2O + NAD+ + (3S,5S)-3,5-Diaminocaproate ⇌ H+ + NH3 + NADH + (S)-5-Amino-3-oxohexanoate  (extracellular space)

81. L-Lysine carboxy-lyase (R00462_e)
   lys-L ⇌ 1,5-Diaminopentane + CO2  (extracellular space)

82. rxn02605 (R03666_e)
   1,5-Diaminopentane ⇌ Piperideine  (extracellular space)

83. N6-(L-1,3-Dicarboxypropyl)-L-lysine:NADP+ oxidoreductase (R00716_e)
   H2O + NADP+ + Saccharopine ⇌ akg + H+ + lys-L + NADPH  (extracellular space)

84. 4-Trimethylammoniobutanoate,2-oxoglutarate:oxygen oxidoreductase (R02397_e)
   akg + O2 + Gamma-butyrobetaine ⇌ CO2 + succ + crn-D  (extracellular space)

85. Protein lysine,2-oxoglutarate:oxygen oxidoreductase (R03376_e)
   akg + O2 + Peptidyl-L-lysine ⇌ CO2 + H2O + succ + 5-Hydroxylysine  (extracellular space)

86. GTP:5-hydroxy-L-lysine O-phosphotransferase (R03378_e)
   GTP C10H12N5O14P3 + 5-Hydroxylysine ⇌ GDP C10H12N5O11P2 + 5-Phosphonooxy-L-lysine  (extracellular space)

87. UDPgalactose:procollagen-5-hydroxy-L-lysine D-galactosyltransferase (R03380_e)
   UDPgalactose + 5-Hydroxylysine ⇌ UDP C9H11N2O12P2 + Procollagen 5-(D-galactosyl)-L-lysine  (extracellular space)

88. N6,N6,N6-Trimethyl-L-lysine,2-oxoglutarate:oxygen oxidoreductase (R03451_e)
   akg + O2 + N6,N6,N6-Trimethyl-L-lysine ⇌ CO2 + succ + 3-Hydroxy-N6,N6,N6-trimethyl-L-lysine  (extracellular space)

89. 5,10-Methylenetetrahydrofolate:glycine hydroxymethyltransferase (R03284_e)
   gly + 4-Trimethylammoniobutanal ⇌ 3-Hydroxy-N6,N6,N6-trimethyl-L-lysine  (extracellular space)

90. Butanoyl-CoA:(acceptor) 2,3-oxidoreductase (R01171_e)
   NAD+ + Butanoyl-CoA ⇌ H+ + NADH + Crotonoyl-CoA  (extracellular space)

91. Glutaryl-CoA:(acceptor) 2,3-oxidoreductase (decarboxylating) (R02488_e)
   A + Glutaryl-CoA ⇌ CO2 + AH2 + Crotonoyl-CoA  (extracellular space)

92. L-3-Aminobutyryl-CoA ammonia-lyase (R03030_e)
   L-3-Aminobutyryl-CoA ⇌ NH3 + Crotonoyl-CoA  (extracellular space)

93. Butanoyl-CoA:acetoacetate CoA-transferase (R01365_e)
   acac + Butanoyl-CoA ⇌ but + Acetoacetyl-CoA  (extracellular space)

94. 2-Oxoadipate:lipoamde 2-oxidoreductase(decarboxylating and (R01940_e)
   Enzyme N6-(lipoyl)lysine + 2-Oxoadipate ⇌ CO2 + S-Glutaryldihydrolipoamide  (extracellular space)

95. Glutaryl-CoA:dihydrolipoamide S-succinyltransferase (R02571_e)
   Glutaryl-CoA + Dihydrolipoamide-E ⇌ CoA + S-Glutaryldihydrolipoamide  (extracellular space)

96. L-Pipecolate:oxygen 1,6-oxidoreductase (R02204_e)
   O2 + L-pipecolic acid; piperidine-2-carboxylic acid ⇌ h2o2 + delta1-Piperideine-6-L-carboxylate  (extracellular space)

97. L-Pipecolate:(acceptor) 1,6-oxidoreductase (R02205_e)
   FAD + L-pipecolic acid; piperidine-2-carboxylic acid ⇌ FADH2 + delta1-Piperideine-6-L-carboxylate  (extracellular space)

98. 4-Trimethylammoniobutanal:NAD+ 1-oxidoreductase (R03283_e)
   H2O + NAD+ + 4-Trimethylammoniobutanal ⇌ H+ + NADH + Gamma-butyrobetaine  (extracellular space)

99. rxn06515 (R03875_e)
   amet + Peptidyl-L-lysine ⇌ S-Adenosyl-L-homocysteine + Protein N6-methyl-L-lysine  (extracellular space)

100. S-Adenosyl-L-methionine:cytochrome-c-L-lysine N6-methyltransferase (R04866_e)
   amet + Protein N6-methyl-L-lysine ⇌ S-Adenosyl-L-homocysteine + Protein N6,N6-dimethyl-L-lysine  (extracellular space)

101. S-Adenosyl-L-methionine:cytochrome-c-L-lysine N6-methyltransferase (R04867_e)
   amet + Protein N6,N6-dimethyl-L-lysine ⇌ S-Adenosyl-L-homocysteine + Protein N6,N6,N6-trimethyl-L-lysine  (extracellular space)

102. rxn11598 (R04313_e)
   2 Protein + N6,N6,N6-Trimethyl-L-lysine ⇌ 2 H2O + Protein N6,N6,N6-trimethyl-L-lysine  (extracellular space)

103. N2-(D-1-carboxylethyl)-L-lysine:NADP+ oxidoreductase (R00452_p)
   H2O + NADP+ + Lysopine ⇌ H+ + lys-L + pyr + NADPH  (periplasm)

104. L-Lysine:oxygen oxidoreductase(deaminating) (R00447_p)
   H2O + lys-L + O2 ⇌ h2o2 + NH3 + 6-Amino-2-oxohexanoate  (periplasm)

105. D-Lysine:2-oxocarboxylate aminotransferase (R02851_p)
   2-Oxo acid + D-Lysine ⇌ 6-Amino-2-oxohexanoate + D-Amino acid  (periplasm)

106. 6-Acetamido-2-oxohexanoate amidohydrolase (R04174_p)
   H2O + 2-Oxo-6-acetamidocaproate ⇌ ac + 6-Amino-2-oxohexanoate  (periplasm)

107. 6-Amino-2-oxohexanoate cyclation (R04175_p)
   6-Amino-2-oxohexanoate ⇌ H2O + delta1-Piperideine-2-carboxylate  (periplasm)

108. L-Pipecolate:NAD+ 2-oxidoreductase (R02201_p)
   NAD+ + L-pipecolic acid; piperidine-2-carboxylic acid ⇌ H+ + NADH + delta1-Piperideine-2-carboxylate  (periplasm)

109. L-Pipecolate:NADP+ 2-oxidoreductase (R02203_p)
   NADP+ + L-pipecolic acid; piperidine-2-carboxylic acid ⇌ H+ + NADPH + delta1-Piperideine-2-carboxylate  (periplasm)

110. N6-Acyl-L-lysine amidohydrolase (R00458_p)
   H2O + N6-Acetyl-L-lysine ⇌ ac + lys-L  (periplasm)

111. 5-Acetamidopentanoate amidohydrolase (R02276_p)
   H2O + 5-Acetamidopentanoate ⇌ ac + 5-Aminopentanoate  (periplasm)

112. 5-Aminopentanamide amidohydrolase (R02273_p)
   H2O + 5-Aminopentanamide ⇌ NH3 + 5-Aminopentanoate  (periplasm)

113. 5-Aminopentanoate:2-oxoglutarate aminotransferase (R02274_p)
   akg + 5-Aminopentanoate ⇌ glu-L + 5-Oxopentanoate  (periplasm)

114. glutarate-semialdehyde:NAD+ oxidoreductase (R02401_p)
   H2O + NAD+ + 5-Oxopentanoate ⇌ H+ + NADH + Glutarate  (periplasm)

115. N6-(L-1,3-Dicarboxypropyl)-L-lysine:NAD+ oxidoreductase (R02313_p)
   H2O + NAD+ + Saccharopine ⇌ glu-L + H+ + NADH + L 2 Aminoadipate 6 semialdehyde C6H11NO3  (periplasm)

116. L-2-Aminoadipate-6-semialdehyde:NAD+ 6-oxidoreductase (R03102_p)
   H2O + NAD+ + L 2 Aminoadipate 6 semialdehyde C6H11NO3 ⇌ H+ + NADH + L-2-Aminoadipate  (periplasm)

117. L-2-Aminoadipate-6-semialdehyde:NADP+ 6-oxidoreductase (R03103_p)
   H2O + NADP+ + L 2 Aminoadipate 6 semialdehyde C6H11NO3 ⇌ H+ + NADPH + L-2-Aminoadipate  (periplasm)

118. N6-Acetyl-L-lysine:2-oxoglutarate aminotransferase (R04029_p)
   akg + N6-Acetyl-L-lysine ⇌ glu-L + 2-Oxo-6-acetamidocaproate  (periplasm)

119. rxn02893 (R04142_p)
   CO2 + H+ + NADH + 5-Acetamidopentanoate ⇌ H2O + NAD+ + 2-Oxo-6-acetamidocaproate  (periplasm)

120. L-lysine,NADPH:oxygen oxidoreductase (6-hydroxylating) (R00448_p)
   H+ + lys-L + O2 + NADPH ⇌ H2O + NADP+ + N6-Hydroxy-L-lysine  (periplasm)

121. Acetyl-CoA:N6-hydroxy-L-lysine 6-acetyltransferase (R03168_p)
   Acetyl-CoA + N6-Hydroxy-L-lysine ⇌ CoA + N6-Acetyl-N6-hydroxylysine  (periplasm)

122. L-Lysine:oxygen 2-oxidoreductase (decarboxylating) (R00449_p)
   lys-L + O2 ⇌ CO2 + H2O + 5-Aminopentanamide  (periplasm)

123. rxn00316 (R00454_p)
   lys-L + Acetyl-CoA ⇌ CoA + N6-Acetyl-L-lysine  (periplasm)

124. Acetyl-phosphate:L-lysine N6-acetyltransferase (R01620_p)
   lys-L + actp ⇌ Phosphate + N6-Acetyl-L-lysine  (periplasm)

125. L-Lysine racemase (R00460_p)
   lys-L ⇌ D-Lysine  (periplasm)

126. D-2,6-Diaminohexanoic acid 5,6-aminomutase (R02852_p)
   D-Lysine ⇌ 2,5-Diaminohexanoate  (periplasm)

127. 2,5-Diaminohexanoate:NAD+ oxidoreductase (deaminating) (R04687_p)
   H2O + NAD+ + 2,5-Diaminohexanoate ⇌ H+ + NH3 + NADH + 2-Amino-5-oxohexanoate  (periplasm)

128. 2,5-Diaminohexanoate:NADP+ oxidoreductase (deaminating) (R04688_p)
   H2O + NADP+ + 2,5-Diaminohexanoate ⇌ H+ + NH3 + NADPH + 2-Amino-5-oxohexanoate  (periplasm)

129. L-Lysine 2,3-aminomutase (R00461_p)
   lys-L ⇌ L-beta-Lysine  (periplasm)

130. (3S)-3,6-Diaminohexanoate 5,6-aminomutase (R03275_p)
   L-beta-Lysine ⇌ (3S,5S)-3,5-Diaminocaproate  (periplasm)

131. L-erythro-3,5-diaminohexanoate:NAD+ oxidoreductase (deaminating) (R03349_p)
   H2O + NAD+ + (3S,5S)-3,5-Diaminocaproate ⇌ H+ + NH3 + NADH + (S)-5-Amino-3-oxohexanoate  (periplasm)

132. L-Lysine carboxy-lyase (R00462_p)
   lys-L ⇌ 1,5-Diaminopentane + CO2  (periplasm)

133. rxn02605 (R03666_p)
   1,5-Diaminopentane ⇌ Piperideine  (periplasm)

134. N6-(L-1,3-Dicarboxypropyl)-L-lysine:NADP+ oxidoreductase (R00716_p)
   H2O + NADP+ + Saccharopine ⇌ akg + H+ + lys-L + NADPH  (periplasm)

135. 4-Trimethylammoniobutanoate,2-oxoglutarate:oxygen oxidoreductase (R02397_p)
   akg + O2 + Gamma-butyrobetaine ⇌ CO2 + crn-D + succ  (periplasm)

136. Protein lysine,2-oxoglutarate:oxygen oxidoreductase (R03376_p)
   akg + O2 + Peptidyl-L-lysine ⇌ CO2 + H2O + succ + 5-Hydroxylysine  (periplasm)

137. GTP:5-hydroxy-L-lysine O-phosphotransferase (R03378_p)
   GTP C10H12N5O14P3 + 5-Hydroxylysine ⇌ GDP C10H12N5O11P2 + 5-Phosphonooxy-L-lysine  (periplasm)

138. UDPgalactose:procollagen-5-hydroxy-L-lysine D-galactosyltransferase (R03380_p)
   UDPgalactose + 5-Hydroxylysine ⇌ UDP C9H11N2O12P2 + Procollagen 5-(D-galactosyl)-L-lysine  (periplasm)

139. N6,N6,N6-Trimethyl-L-lysine,2-oxoglutarate:oxygen oxidoreductase (R03451_p)
   akg + O2 + N6,N6,N6-Trimethyl-L-lysine ⇌ CO2 + succ + 3-Hydroxy-N6,N6,N6-trimethyl-L-lysine  (periplasm)

140. 5,10-Methylenetetrahydrofolate:glycine hydroxymethyltransferase (R03284_p)
   gly + 4-Trimethylammoniobutanal ⇌ 3-Hydroxy-N6,N6,N6-trimethyl-L-lysine  (periplasm)

141. Butanoyl-CoA:(acceptor) 2,3-oxidoreductase (R01171_p)
   NAD+ + Butanoyl-CoA ⇌ H+ + NADH + Crotonoyl-CoA  (periplasm)

142. Glutaryl-CoA:(acceptor) 2,3-oxidoreductase (decarboxylating) (R02488_p)
   A + Glutaryl-CoA ⇌ CO2 + AH2 + Crotonoyl-CoA  (periplasm)

143. L-3-Aminobutyryl-CoA ammonia-lyase (R03030_p)
   L-3-Aminobutyryl-CoA ⇌ NH3 + Crotonoyl-CoA  (periplasm)

144. Butanoyl-CoA:acetoacetate CoA-transferase (R01365_p)
   acac + Butanoyl-CoA ⇌ but + Acetoacetyl-CoA  (periplasm)

145. 2-Oxoadipate:lipoamde 2-oxidoreductase(decarboxylating and (R01940_p)
   Enzyme N6-(lipoyl)lysine + 2-Oxoadipate ⇌ CO2 + S-Glutaryldihydrolipoamide  (periplasm)

146. Glutaryl-CoA:dihydrolipoamide S-succinyltransferase (R02571_p)
   Glutaryl-CoA + Dihydrolipoamide-E ⇌ CoA + S-Glutaryldihydrolipoamide  (periplasm)

147. L-Pipecolate:oxygen 1,6-oxidoreductase (R02204_p)
   O2 + L-pipecolic acid; piperidine-2-carboxylic acid ⇌ h2o2 + delta1-Piperideine-6-L-carboxylate  (periplasm)

148. L-Pipecolate:(acceptor) 1,6-oxidoreductase (R02205_p)
   FAD + L-pipecolic acid; piperidine-2-carboxylic acid ⇌ FADH2 + delta1-Piperideine-6-L-carboxylate  (periplasm)

149. 4-Trimethylammoniobutanal:NAD+ 1-oxidoreductase (R03283_p)
   H2O + NAD+ + 4-Trimethylammoniobutanal ⇌ H+ + NADH + Gamma-butyrobetaine  (periplasm)

150. rxn06515 (R03875_p)
   amet + Peptidyl-L-lysine ⇌ S-Adenosyl-L-homocysteine + Protein N6-methyl-L-lysine  (periplasm)

151. S-Adenosyl-L-methionine:cytochrome-c-L-lysine N6-methyltransferase (R04866_p)
   amet + Protein N6-methyl-L-lysine ⇌ S-Adenosyl-L-homocysteine + Protein N6,N6-dimethyl-L-lysine  (periplasm)

152. S-Adenosyl-L-methionine:cytochrome-c-L-lysine N6-methyltransferase (R04867_p)
   amet + Protein N6,N6-dimethyl-L-lysine ⇌ S-Adenosyl-L-homocysteine + Protein N6,N6,N6-trimethyl-L-lysine  (periplasm)

153. rxn11598 (R04313_p)
   2 Protein + N6,N6,N6-Trimethyl-L-lysine ⇌ 2 H2O + Protein N6,N6,N6-trimethyl-L-lysine  (periplasm)